Nitrogen metabolism in Pseudomonas aeruginosa
Subsystem of Pseudomonas_aeruginosa_F63912_SEED_model (liaochen1988/Source_code_for_Pseudomonas_Metabolomics_Paper), a genome-scale metabolic model of Pseudomonas aeruginosa. It holds 5 reactions and 5 genes.
The model file names no subsystems; reactions are grouped by the subsystem or pathway that their identifiers have in BiGG, VMH, KEGG or MetaCyc, so a group may be only a fragment of its pathway.

1. nitrous oxide NAD oxidoreductase (rxn01806_c0), EC 1.7.1.14
   NADH + H+ + 2 NO <=> H2O + NAD + Nitrous oxide  (cytosol_0)
   Genes: fig|287.6618.peg.543 or fig|287.6618.peg.544

2. ammonium-hydroxide:NADP+ oxidoreductase (rxn00568_c0), EC 1.6.6.-, 1.7.1.15, 1.7.1.4
   3 NADH + 5 H+ + Nitrite => 2 H2O + 3 NAD + NH3  (cytosol_0)
   Genes: fig|287.6618.peg.3604 and fig|287.6618.peg.3605 and unknown gene

3. Nitrite reductase NADPH (rxn00569_c0), EC 1.7.1.4
   3 NADPH + 5 H+ + Nitrite => 2 H2O + 3 NADP + NH3  (cytosol_0)
   Genes: fig|287.6618.peg.3604 or fig|287.6618.peg.3605

4. Cyanate C-N-lyase (rxn02529_c0), EC 4.2.1.104
   H+ + H2CO3 + Cyanate <=> CO2 + Carbamate  (cytosol_0)
   Genes: fig|287.6618.peg.3313

5. carbamate hydro-lyase (rxn05064_c0), EC 3.5.1.110, 4.2.1.104
   2 H+ + Carbamate <=> CO2 + NH3  (cytosol_0)
   Genes: fig|287.6618.peg.3313

Genes: fig|287.6618.peg.543, fig|287.6618.peg.544, fig|287.6618.peg.3604, fig|287.6618.peg.3605, fig|287.6618.peg.3313